One subsystem of Lactobacillus buchneri NRRL B-30929 (jmcamza/biotech-strains-gems), a genome-scale metabolic model of an organism or community that the file does not name: 3 reactions and 2 genes.
The model file names no subsystems; reactions are grouped by the subsystem or pathway that their identifiers have in BiGG, VMH, KEGG or MetaCyc, so a group may be only a fragment of its pathway.

- NAD+ + Benzyl alcohol ⇌ H+ + NADH + Benzaldehyde in the cytosol. Benzyl alcohol dehydrogenase (EC 1.1.1.90), encoded by WP_013726965.1.
- H2O + NAD+ + Benzaldehyde → 2 H+ + NADH + Benzoate in the cytosol. Benzaldehyde dehydrogenase (EC 1.2.1.29), encoded by WP_013726928.1.
- H2O + NAD+ + 4-Hydroxybenzaldehyde → 4-Hydroxybenzoate + 2 H+ + NADH in the cytosol. VNDH 2 (EC 1.2.1.64), encoded by WP_013726928.1.

Genes: WP_013726965.1, WP_013726928.1

Subsystem: Aromatic Compound degradation